Transport, periplasmatic in Escherichia coli KTE91 (part 1 of 6)
Subsystem of AGORA2 Escherichia coli KTE91, a genome-scale metabolic model of Escherichia coli KTE91, version 2.01. It holds 1163 reactions.

- 1,5-Diaminopentane [extracellular space] ⇌ 1,5-Diaminopentane [periplasm]. 1,5-Diaminopentane diffusion extracellular to periplasm, no gene assigned.
- 1,5-Diaminopentane [cytosol] + H+ [periplasm] + L-lysine [periplasm] ⇌ 1,5-Diaminopentane [periplasm] + H+ [cytosol] + L-lysine [cytosol]. Lysine/Cadaverine antiporter, periplasmatic, no gene assigned.
- H+ [periplasm] + L-lysine [periplasm] ⇌ H+ [cytosol] + L-lysine [cytosol]. L-lysine reversible transport via proton symport, periplasmatic, no gene assigned.
- H+ [periplasm] + L-lysine [cytosol] → H+ [cytosol] + L-lysine [periplasm]. L-lysine transport out via proton antiport (cytoplasm to extracellular), periplasmatic, no gene assigned.
- L-lysine [extracellular space] ⇌ L-lysine [periplasm]. L-lysine diffusion extracellular to periplasm, no gene assigned.
- 1,5-Diaminopentane [cytosol] → 1,5-Diaminopentane [periplasm]. 1,5-Diaminopentane (cadaverine) export, periplasmatic, no gene assigned.
- 1-hydroxy S-ibuprofen-glucuronide [extracellular space] ⇌ 1-hydroxy S-ibuprofen-glucuronide [periplasm]. 1-hydroxy S-ibuprofen-glucuronide diffusion extracellular to periplasm, no gene assigned.
- 1-hydroxy S-ibuprofen-glucuronide [periplasm] + H+ [periplasm] → 1-hydroxy S-ibuprofen-glucuronide [cytosol] + H+ [cytosol]. Glucuronate transport in via proton symport (in),1-hydroxy S-ibuprofen-glucuronide, periplasmatic, no gene assigned.
- 1-hydroxy S-ibuprofen [cytosol] → 1-hydroxy S-ibuprofen [periplasm]. beta-glucuronidase reaction product export,1-hydroxy S-ibuprofen, periplasmatic, no gene assigned.
- 1-hydroxy S-ibuprofen [extracellular space] ⇌ 1-hydroxy S-ibuprofen [periplasm]. 1-hydroxy S-ibuprofen diffusion extracellular to periplasm, no gene assigned.
- 1-OH-midazolam-glucuronide [extracellular space] ⇌ 1-OH-midazolam-glucuronide [periplasm]. 1-OH-midazolam-glucuronide diffusion extracellular to periplasm, no gene assigned.
- 1-OH-midazolam-glucuronide [periplasm] + H+ [periplasm] → 1-OH-midazolam-glucuronide [cytosol] + H+ [cytosol]. Glucuronate transport in via proton symport 1-OH-midazolam-glucuronide, periplasmatic, no gene assigned.
- 1-OH-midazolam [cytosol] → 1-OH-midazolam [periplasm]. beta-glucuronidase reaction product export 1-OH-midazolam, periplasmatic, no gene assigned.
- 1-OH-midazolam [extracellular space] ⇌ 1-OH-midazolam [periplasm]. 1-OH-midazolam diffusion extracellular to periplasm, no gene assigned.
- 2-Dehydro-3-deoxy-D-gluconate [extracellular space] ⇌ 2-Dehydro-3-deoxy-D-gluconate [periplasm]. 2-Dehydro-3-deoxy-D-gluconate diffusion extracellular to periplasm, no gene assigned.
- 2-Dehydro-3-deoxy-D-gluconate [periplasm] + H+ [periplasm] ⇌ 2-Dehydro-3-deoxy-D-gluconate [cytosol] + H+ [cytosol]. 2-dehydro-3-deoxy-D-gluconate transport via proton symport, reversible, periplasmatic, no gene assigned.
- 2-Demethylmenaquinone 8 [extracellular space] ⇌ 2-Demethylmenaquinone 8 [periplasm]. 2-Demethylmenaquinone 8 diffusion extracellular to periplasm, no gene assigned.
- 2-Demethylmenaquinone 8 [periplasm] + ATP [cytosol] + H2O [cytosol] → 2-Demethylmenaquinone 8 [cytosol] + ADP [cytosol] + H+ [cytosol] + phosphate [cytosol]. 2-Demethylmenaquinone 8 uptake via ABC transporter, periplasmatic, no gene assigned.
- 2-hydroxy-atorvastatin-acyl-glucuronide [extracellular space] ⇌ 2-hydroxy-atorvastatin-acyl-glucuronide [periplasm]. 2-hydroxy-atorvastatin-acyl-glucuronide diffusion extracellular to periplasm, no gene assigned.
- 2-hydroxy-atorvastatin-acyl-glucuronide [periplasm] + H+ [periplasm] → 2-hydroxy-atorvastatin-acyl-glucuronide [cytosol] + H+ [cytosol]. Glucuronate transport in via proton symport 2-hydroxy-atorvastatin-acyl-glucuronide, periplasmatic, no gene assigned.
- 2-hydroxy-atorvastatin-acid / ortho-hydroxy-atorvastatin acid [cytosol] → 2-hydroxy-atorvastatin-acid / ortho-hydroxy-atorvastatin acid [periplasm]. beta-glucuronidase reaction product export 2-hydroxy-atorvastatin-acid / ortho-hydroxy-atorvastatin acid, periplasmatic, no gene assigned.
- 2-hydroxy-atorvastatin-acid / ortho-hydroxy-atorvastatin acid [extracellular space] ⇌ 2-hydroxy-atorvastatin-acid / ortho-hydroxy-atorvastatin acid [periplasm]. 2-hydroxy-atorvastatin-acid / ortho-hydroxy-atorvastatin acid diffusion extracellular to periplasm, no gene assigned.
- 2-hydroxy-atorvastatin-lactone-glucuronide [extracellular space] ⇌ 2-hydroxy-atorvastatin-lactone-glucuronide [periplasm]. 2-hydroxy-atorvastatin-lactone-glucuronide diffusion extracellular to periplasm, no gene assigned.
- 2-hydroxy-atorvastatin-lactone-glucuronide [periplasm] + H+ [periplasm] → 2-hydroxy-atorvastatin-lactone-glucuronide [cytosol] + H+ [cytosol]. Glucuronate transport in via proton symport 2-hydroxy-atorvastatin-lactone-glucuronide, periplasmatic, no gene assigned.
- 2-hydroxy-atorvastatin-lactone / ortho-hydroxy-atorvastatin lactone [cytosol] → 2-hydroxy-atorvastatin-lactone / ortho-hydroxy-atorvastatin lactone [periplasm]. beta-glucuronidase reaction product export 2-hydroxy-atorvastatin-lactone / ortho-hydroxy-atorvastatin lactone, periplasmatic, no gene assigned.
- 2-hydroxy-atorvastatin-lactone / ortho-hydroxy-atorvastatin lactone [extracellular space] ⇌ 2-hydroxy-atorvastatin-lactone / ortho-hydroxy-atorvastatin lactone [periplasm]. 2-hydroxy-atorvastatin-lactone / ortho-hydroxy-atorvastatin lactone diffusion extracellular to periplasm, no gene assigned.
- 2-hydroxy S-ibuprofen-glucuronide [extracellular space] ⇌ 2-hydroxy S-ibuprofen-glucuronide [periplasm]. 2-hydroxy S-ibuprofen-glucuronide diffusion extracellular to periplasm, no gene assigned.
- 2-hydroxy S-ibuprofen-glucuronide [periplasm] + H+ [periplasm] → 2-hydroxy S-ibuprofen-glucuronide [cytosol] + H+ [cytosol]. Glucuronate transport in via proton symport (in),2-hydroxy S-ibuprofen-glucuronide, periplasmatic, no gene assigned.
- 2-hydroxy-S-ibuprofen [cytosol] → 2-hydroxy-S-ibuprofen [periplasm]. beta-glucuronidase reaction product export,2-hydroxy-S-ibuprofen, periplasmatic, no gene assigned.
- 2-hydroxy-S-ibuprofen [extracellular space] ⇌ 2-hydroxy-S-ibuprofen [periplasm]. 2-hydroxy-S-ibuprofen diffusion extracellular to periplasm, no gene assigned.
- 2-Hydroxyphenylacetate [extracellular space] ⇌ 2-Hydroxyphenylacetate [periplasm]. 2-Hydroxyphenylacetate diffusion extracellular to periplasm, no gene assigned.
- 2-Hydroxyphenylacetate [periplasm] + H+ [periplasm] ⇌ 2-Hydroxyphenylacetate [cytosol] + H+ [cytosol]. 2-Hydroxyphenylacetate transport in via proton symport reversible, periplasmatic, no gene assigned.
- 2-Oxobutanoate [extracellular space] ⇌ 2-Oxobutanoate [periplasm]. 2-Oxobutanoate diffusion extracellular to periplasm, no gene assigned.
- 2-Oxobutanoate [periplasm] + H+ [periplasm] ⇌ 2-Oxobutanoate [cytosol] + H+ [cytosol]. 2-Oxobutanoate transport via proton symport, reversible, periplasmatic, no gene assigned.
- 2-Hydroxy Carbamazepine Glucuronide [extracellular space] ⇌ 2-Hydroxy Carbamazepine Glucuronide [periplasm]. 2-Hydroxy Carbamazepine Glucuronide diffusion extracellular to periplasm, no gene assigned.
- 2-Hydroxy Carbamazepine Glucuronide [periplasm] + H+ [periplasm] → 2-Hydroxy Carbamazepine Glucuronide [cytosol] + H+ [cytosol]. Glucuronate transport in via proton symport 2-Hydroxy Carbamazepine Glucuronide, periplasmatic, no gene assigned.
- 2-Hydroxycarbamazepine [cytosol] → 2-Hydroxycarbamazepine [periplasm]. beta-glucuronidase reaction product export 2-Hydroxycarbamazepine, periplasmatic, no gene assigned.
- 2-Hydroxycarbamazepine [extracellular space] ⇌ 2-Hydroxycarbamazepine [periplasm]. 2-Hydroxycarbamazepine diffusion extracellular to periplasm, no gene assigned.
- 2-Hydroxymetronidazole Glucuronide [extracellular space] ⇌ 2-Hydroxymetronidazole Glucuronide [periplasm]. 2-Hydroxymetronidazole Glucuronide diffusion extracellular to periplasm, no gene assigned.
- 2-Hydroxymetronidazole Glucuronide [periplasm] + H+ [periplasm] → 2-Hydroxymetronidazole Glucuronide [cytosol] + H+ [cytosol]. Glucuronate transport in via proton symport 2-Hydroxymetronidazole Glucuronide, periplasmatic, no gene assigned.
- 2-Hydroxymetronidazole [cytosol] → 2-Hydroxymetronidazole [periplasm]. beta-glucuronidase reaction product export 2-Hydroxymetronidazole, periplasmatic, no gene assigned.
- 2-Hydroxymetronidazole [extracellular space] ⇌ 2-Hydroxymetronidazole [periplasm]. 2-Hydroxymetronidazole diffusion extracellular to periplasm, no gene assigned.
- (3,4-dihydroxyphenyl)acetate [extracellular space] ⇌ (3,4-dihydroxyphenyl)acetate [periplasm]. (3,4-dihydroxyphenyl)acetate diffusion extracellular to periplasm, no gene assigned.
- (3,4-dihydroxyphenyl)acetate [periplasm] + H+ [periplasm] ⇌ (3,4-dihydroxyphenyl)acetate [cytosol] + H+ [cytosol]. (3,4-dihydroxyphenyl)acetate transport in via proton symport reversible, periplasmatic, no gene assigned.
- L-dopa [extracellular space] ⇌ L-dopa [periplasm]. L-dopa diffusion extracellular to periplasm, no gene assigned.
- L-dopa [periplasm] + Dopamine [cytosol] ⇌ L-dopa [cytosol] + Dopamine [periplasm]. L-Dopa/Dopamine antiport, periplasmatic, no gene assigned.
- Dopamine [extracellular space] ⇌ Dopamine [periplasm]. Dopamine diffusion extracellular to periplasm, no gene assigned.
- 3-hydroxy S-ibuprofen-glucuronide [extracellular space] ⇌ 3-hydroxy S-ibuprofen-glucuronide [periplasm]. 3-hydroxy S-ibuprofen-glucuronide diffusion extracellular to periplasm, no gene assigned.
- 3-hydroxy S-ibuprofen-glucuronide [periplasm] + H+ [periplasm] → 3-hydroxy S-ibuprofen-glucuronide [cytosol] + H+ [cytosol]. Glucuronate transport in via proton symport (in),3-hydroxy S-ibuprofen-glucuronide, periplasmatic, no gene assigned.
- 3-hydroxy S-ibuprofen [cytosol] → 3-hydroxy S-ibuprofen [periplasm]. beta-glucuronidase reaction product export,3-hydroxy S-ibuprofen, periplasmatic, no gene assigned.
- 3-hydroxy S-ibuprofen [extracellular space] ⇌ 3-hydroxy S-ibuprofen [periplasm]. 3-hydroxy S-ibuprofen diffusion extracellular to periplasm, no gene assigned.
- 3-Hydroxyphenylacetate [extracellular space] ⇌ 3-Hydroxyphenylacetate [periplasm]. 3-Hydroxyphenylacetate diffusion extracellular to periplasm, no gene assigned.
- 3-Hydroxyphenylacetate [periplasm] + H+ [periplasm] ⇌ 3-Hydroxyphenylacetate [cytosol] + H+ [cytosol]. 3-Hydroxyphenylacetate transport in via proton symport reversible, periplasmatic, no gene assigned.
- 3-methoxy-acetaminophen [cytosol] → 3-methoxy-acetaminophen [periplasm]. beta-glucuronidase reaction product export 3-methoxy-acetaminophen, periplasmatic, no gene assigned.
- 3-methoxy-acetaminophen [extracellular space] ⇌ 3-methoxy-acetaminophen [periplasm]. 3-methoxy-acetaminophen diffusion extracellular to periplasm, no gene assigned.
- 3-Hydroxy Carbamazepine Glucuronide [extracellular space] ⇌ 3-Hydroxy Carbamazepine Glucuronide [periplasm]. 3-Hydroxy Carbamazepine Glucuronide diffusion extracellular to periplasm, no gene assigned.
- 3-Hydroxy Carbamazepine Glucuronide [periplasm] + H+ [periplasm] → 3-Hydroxy Carbamazepine Glucuronide [cytosol] + H+ [cytosol]. Glucuronate transport in via proton symport 3-Hydroxy Carbamazepine Glucuronide, periplasmatic, no gene assigned.
- 3-Hydroxycarbamazepine [cytosol] → 3-Hydroxycarbamazepine [periplasm]. beta-glucuronidase reaction product export 3-Hydroxycarbamazepine, periplasmatic, no gene assigned.
- 3-Hydroxycarbamazepine [extracellular space] ⇌ 3-Hydroxycarbamazepine [periplasm]. 3-Hydroxycarbamazepine diffusion extracellular to periplasm, no gene assigned.
- 3-Hydroxydesloratadine Glucuronide [extracellular space] ⇌ 3-Hydroxydesloratadine Glucuronide [periplasm]. 3-Hydroxydesloratadine Glucuronide diffusion extracellular to periplasm, no gene assigned.
- 3-Hydroxydesloratadine Glucuronide [periplasm] + H+ [periplasm] → 3-Hydroxydesloratadine Glucuronide [cytosol] + H+ [cytosol]. Glucuronate transport in via proton symport 3-Hydroxydesloratadine Glucuronide, periplasmatic, no gene assigned.
- 3-Hydroxydesloratadine [cytosol] → 3-Hydroxydesloratadine [periplasm]. beta-glucuronidase reaction product export 3-Hydroxydesloratadine, periplasmatic, no gene assigned.
- 3-Hydroxydesloratadine [extracellular space] ⇌ 3-Hydroxydesloratadine [periplasm]. 3-Hydroxydesloratadine diffusion extracellular to periplasm, no gene assigned.
- 3-Hydroxy N-Desethylamiodarone Glucuronide (3-Hydroxy_MDEA_Glc) (M15) [extracellular space] ⇌ 3-Hydroxy N-Desethylamiodarone Glucuronide (3-Hydroxy_MDEA_Glc) (M15) [periplasm]. 3-Hydroxy N-Desethylamiodarone Glucuronide (3-Hydroxy_MDEA_Glc) (M15) diffusion extracellular to periplasm, no gene assigned.
- 3-Hydroxy N-Desethylamiodarone Glucuronide (3-Hydroxy_MDEA_Glc) (M15) [periplasm] + H+ [periplasm] → 3-Hydroxy N-Desethylamiodarone Glucuronide (3-Hydroxy_MDEA_Glc) (M15) [cytosol] + H+ [cytosol]. Glucuronate transport in via proton symport 3-Hydroxy N-Desethylamiodarone Glucuronide (3-Hydroxy_MDEA_Glc) (M15), periplasmatic, no gene assigned.
- 3-Hydroxy N-Desethylamiodarone (3-Hydroxy_MDEA) (M8) [cytosol] → 3-Hydroxy N-Desethylamiodarone (3-Hydroxy_MDEA) (M8) [periplasm]. beta-glucuronidase reaction product export 3-Hydroxy N-Desethylamiodarone (3-Hydroxy_MDEA) (M8), periplasmatic, no gene assigned.
- 3-Hydroxy N-Desethylamiodarone (3-Hydroxy_MDEA) (M8) [extracellular space] ⇌ 3-Hydroxy N-Desethylamiodarone (3-Hydroxy_MDEA) (M8) [periplasm]. 3-Hydroxy N-Desethylamiodarone (3-Hydroxy_MDEA) (M8) diffusion extracellular to periplasm, no gene assigned.
- 3-Hydroxymorphinan O-Glucuronide [extracellular space] ⇌ 3-Hydroxymorphinan O-Glucuronide [periplasm]. 3-Hydroxymorphinan O-Glucuronide diffusion extracellular to periplasm, no gene assigned.
- 3-Hydroxymorphinan O-Glucuronide [periplasm] + H+ [periplasm] → 3-Hydroxymorphinan O-Glucuronide [cytosol] + H+ [cytosol]. Glucuronate transport in via proton symport 3-Hydroxymorphinan O-Glucuronide, periplasmatic, no gene assigned.
- 3-Hydroxymorphinan [cytosol] → 3-Hydroxymorphinan [periplasm]. beta-glucuronidase reaction product export 3-Hydroxymorphinan, periplasmatic, no gene assigned.
- 3-Hydroxymorphinan [extracellular space] ⇌ 3-Hydroxymorphinan [periplasm]. 3-Hydroxymorphinan diffusion extracellular to periplasm, no gene assigned.
- 4-Aminobutanoate [extracellular space] ⇌ 4-Aminobutanoate [periplasm]. 4-Aminobutanoate diffusion extracellular to periplasm, no gene assigned.
- 4-Aminobutanoate [periplasm] + H+ [periplasm] → 4-Aminobutanoate [cytosol] + H+ [cytosol]. 4-aminobutyrate reversible transport in via proton symport, irreversible, periplasmatic, no gene assigned.
- 4-Aminobutanoate [cytosol] + L-glutamate [periplasm] ⇌ 4-Aminobutanoate [periplasm] + L-glutamate [cytosol]. 4-aminobutyrate/glutamate antiport, periplasmatic, no gene assigned.
- 4-Aminobenzoate [extracellular space] ⇌ 4-Aminobenzoate [periplasm]. 4-Aminobenzoate diffusion extracellular to periplasm, no gene assigned.
- 4-Aminobenzoate [periplasm] + H+ [periplasm] → 4-Aminobenzoate [cytosol] + H+ [cytosol]. 4-aminobenzoic acid transport via proton symport, periplasmatic, no gene assigned.
- 4-Dehydroxytempol 1-O-Glucuronide [extracellular space] ⇌ 4-Dehydroxytempol 1-O-Glucuronide [periplasm]. 4-Dehydroxytempol 1-O-Glucuronide diffusion extracellular to periplasm, no gene assigned.
- 4-Dehydroxytempol 1-O-Glucuronide [periplasm] + H+ [periplasm] → 4-Dehydroxytempol 1-O-Glucuronide [cytosol] + H+ [cytosol]. Glucuronate transport in via proton symport 4-Dehydroxytempol 1-O-Glucuronide, periplasmatic, no gene assigned.
- 4-Dehydroxytempol [cytosol] → 4-Dehydroxytempol [periplasm]. beta-glucuronidase reaction product export 4-Dehydroxytempol, periplasmatic, no gene assigned.
- 4-Dehydroxytempol [extracellular space] ⇌ 4-Dehydroxytempol [periplasm]. 4-Dehydroxytempol diffusion extracellular to periplasm, no gene assigned.
- 4-OH-midazolam-glucuronide [extracellular space] ⇌ 4-OH-midazolam-glucuronide [periplasm]. 4-OH-midazolam-glucuronide diffusion extracellular to periplasm, no gene assigned.
- 4-OH-midazolam-glucuronide [periplasm] + H+ [periplasm] → 4-OH-midazolam-glucuronide [cytosol] + H+ [cytosol]. Glucuronate transport in via proton symport 4-OH-midazolam-glucuronide, periplasmatic, no gene assigned.
- (4-hydroxyphenyl)acetaldehyde [extracellular space] ⇌ (4-hydroxyphenyl)acetaldehyde [periplasm]. (4-hydroxyphenyl)acetaldehyde diffusion extracellular to periplasm, no gene assigned.
- (4-hydroxyphenyl)acetaldehyde [periplasm] + H+ [periplasm] ⇌ (4-hydroxyphenyl)acetaldehyde [cytosol] + H+ [cytosol]. (4-hydroxyphenyl)acetaldehyde transport in via proton symport reversible, periplasmatic, no gene assigned.
- 4-OH-midazolam [cytosol] → 4-OH-midazolam [periplasm]. beta-glucuronidase reaction product export 4-OH-midazolam, periplasmatic, no gene assigned.
- 4-OH-midazolam [extracellular space] ⇌ 4-OH-midazolam [periplasm]. 4-OH-midazolam diffusion extracellular to periplasm, no gene assigned.
- 4-Hydroxydiclofenac Glucuronide [extracellular space] ⇌ 4-Hydroxydiclofenac Glucuronide [periplasm]. 4-Hydroxydiclofenac Glucuronide diffusion extracellular to periplasm, no gene assigned.
- 4-Hydroxydiclofenac Glucuronide [periplasm] + H+ [periplasm] → 4-Hydroxydiclofenac Glucuronide [cytosol] + H+ [cytosol]. Glucuronate transport in via proton symport 4-Hydroxydiclofenac Glucuronide, periplasmatic, no gene assigned.
- 4-Hydroxydiclofenac [cytosol] → 4-Hydroxydiclofenac [periplasm]. beta-glucuronidase reaction product export 4-Hydroxydiclofenac, periplasmatic, no gene assigned.
- 4-Hydroxydiclofenac [extracellular space] ⇌ 4-Hydroxydiclofenac [periplasm]. 4-Hydroxydiclofenac diffusion extracellular to periplasm, no gene assigned.
- 4-Hydroxybenzyl Ketoprofen Glucuronide [extracellular space] ⇌ 4-Hydroxybenzyl Ketoprofen Glucuronide [periplasm]. 4-Hydroxybenzyl Ketoprofen Glucuronide diffusion extracellular to periplasm, no gene assigned.
- 4-Hydroxybenzyl Ketoprofen Glucuronide [periplasm] + H+ [periplasm] → 4-Hydroxybenzyl Ketoprofen Glucuronide [cytosol] + H+ [cytosol]. Glucuronate transport in via proton symport 4-Hydroxybenzyl Ketoprofen Glucuronide, periplasmatic, no gene assigned.
- 4-Hydroxybenzyl Ketoprofen [cytosol] → 4-Hydroxybenzyl Ketoprofen [periplasm]. beta-glucuronidase reaction product export 4-Hydroxybenzyl Ketoprofen, periplasmatic, no gene assigned.
- 4-Hydroxybenzyl Ketoprofen [extracellular space] ⇌ 4-Hydroxybenzyl Ketoprofen [periplasm]. 4-Hydroxybenzyl Ketoprofen diffusion extracellular to periplasm, no gene assigned.
- 4-Hydroxy Levamisole Glucuronide [extracellular space] ⇌ 4-Hydroxy Levamisole Glucuronide [periplasm]. 4-Hydroxy Levamisole Glucuronide diffusion extracellular to periplasm, no gene assigned.
- 4-Hydroxy Levamisole Glucuronide [periplasm] + H+ [periplasm] → 4-Hydroxy Levamisole Glucuronide [cytosol] + H+ [cytosol]. Glucuronate transport in via proton symport 4-Hydroxy Levamisole Glucuronide, periplasmatic, no gene assigned.
- 4-Hydroxy Levamisole (M1) [cytosol] → 4-Hydroxy Levamisole (M1) [periplasm]. beta-glucuronidase reaction product export 4-Hydroxy Levamisole (M1), periplasmatic, no gene assigned.
- 4-Hydroxy Levamisole (M1) [extracellular space] ⇌ 4-Hydroxy Levamisole (M1) [periplasm]. 4-Hydroxy Levamisole (M1) diffusion extracellular to periplasm, no gene assigned.
- 4-Hydroxymethamphetamine Glucuronide [extracellular space] ⇌ 4-Hydroxymethamphetamine Glucuronide [periplasm]. 4-Hydroxymethamphetamine Glucuronide diffusion extracellular to periplasm, no gene assigned.
- 4-Hydroxymethamphetamine Glucuronide [periplasm] + H+ [periplasm] → 4-Hydroxymethamphetamine Glucuronide [cytosol] + H+ [cytosol]. Glucuronate transport in via proton symport 4-Hydroxymethamphetamine Glucuronide, periplasmatic, no gene assigned.
- 4-Hydroxymethamphetamine [cytosol] → 4-Hydroxymethamphetamine [periplasm]. beta-glucuronidase reaction product export 4-Hydroxymethamphetamine, periplasmatic, no gene assigned.
- 4-Hydroxymethamphetamine [extracellular space] ⇌ 4-Hydroxymethamphetamine [periplasm]. 4-Hydroxymethamphetamine diffusion extracellular to periplasm, no gene assigned.
- 4-Hydroxypropranolol Glucuronide [extracellular space] ⇌ 4-Hydroxypropranolol Glucuronide [periplasm]. 4-Hydroxypropranolol Glucuronide diffusion extracellular to periplasm, no gene assigned.
- 4-Hydroxypropranolol Glucuronide [periplasm] + H+ [periplasm] → 4-Hydroxypropranolol Glucuronide [cytosol] + H+ [cytosol]. Glucuronate transport in via proton symport 4-Hydroxypropranolol Glucuronide, periplasmatic, no gene assigned.
- 4-Hydroxypropanolol [cytosol] → 4-Hydroxypropanolol [periplasm]. beta-glucuronidase reaction product export 4-Hydroxypropanolol, periplasmatic, no gene assigned.
- 4-Hydroxypropanolol [extracellular space] ⇌ 4-Hydroxypropanolol [periplasm]. 4-Hydroxypropanolol diffusion extracellular to periplasm, no gene assigned.
- 4-Hydroxy Triazolam Glucuronide [extracellular space] ⇌ 4-Hydroxy Triazolam Glucuronide [periplasm]. 4-Hydroxy Triazolam Glucuronide diffusion extracellular to periplasm, no gene assigned.
- 4-Hydroxy Triazolam Glucuronide [periplasm] + H+ [periplasm] → 4-Hydroxy Triazolam Glucuronide [cytosol] + H+ [cytosol]. Glucuronate transport in via proton symport 4-Hydroxy Triazolam Glucuronide, periplasmatic, no gene assigned.
- 4-Hydroxytriazolam [cytosol] → 4-Hydroxytriazolam [periplasm]. beta-glucuronidase reaction product export 4-Hydroxytriazolam, periplasmatic, no gene assigned.
- 4-Hydroxytriazolam [extracellular space] ⇌ 4-Hydroxytriazolam [periplasm]. 4-Hydroxytriazolam diffusion extracellular to periplasm, no gene assigned.
- 4-Hydroxyvoriconazole Glucuronide [extracellular space] ⇌ 4-Hydroxyvoriconazole Glucuronide [periplasm]. 4-Hydroxyvoriconazole Glucuronide diffusion extracellular to periplasm, no gene assigned.
- 4-Hydroxyvoriconazole Glucuronide [periplasm] + H+ [periplasm] → 4-Hydroxyvoriconazole Glucuronide [cytosol] + H+ [cytosol]. Glucuronate transport in via proton symport 4-Hydroxyvoriconazole Glucuronide, periplasmatic, no gene assigned.
- 4-Hydroxyvoriconazole [cytosol] → 4-Hydroxyvoriconazole [periplasm]. beta-glucuronidase reaction product export 4-Hydroxyvoriconazole, periplasmatic, no gene assigned.
- 4-Hydroxyvoriconazole [extracellular space] ⇌ 4-Hydroxyvoriconazole [periplasm]. 4-Hydroxyvoriconazole diffusion extracellular to periplasm, no gene assigned.
- 5-Aminosalicylic Acid (Mesalamine) [extracellular space] ⇌ 5-Aminosalicylic Acid (Mesalamine) [periplasm]. 5-aminosalicylic acid (Mesalamine) diffusion extracellular to periplasm, no gene assigned.
- 5-Aminosalicylic Acid (Mesalamine) [periplasm] ⇌ 5-Aminosalicylic Acid (Mesalamine) [cytosol]. 5-aminosalicylic acid permease, periplasmatic, no gene assigned.
- 5-Fluorouracil [extracellular space] ⇌ 5-Fluorouracil [periplasm]. 5-Fluorouracil diffusion extracellular to periplasm, no gene assigned.
- 5-Fluorouracil [periplasm] ⇌ 5-Fluorouracil [cytosol]. 5-Fluorouracil transport via Faciliated Diffusion, periplasmatic, no gene assigned.
- 5-Methyltetrahydrofolate [extracellular space] ⇌ 5-Methyltetrahydrofolate [periplasm]. 5-Methyltetrahydrofolate diffusion extracellular to periplasm, no gene assigned.
- 5-hydroxy-fluvastatin-glucuronide [extracellular space] ⇌ 5-hydroxy-fluvastatin-glucuronide [periplasm]. 5-hydroxy-fluvastatin-glucuronide diffusion extracellular to periplasm, no gene assigned.
- 5-hydroxy-fluvastatin-glucuronide [periplasm] + H+ [periplasm] → 5-hydroxy-fluvastatin-glucuronide [cytosol] + H+ [cytosol]. Glucuronate transport in via proton symport 5-hydroxy-fluvastatin-glucuronide, periplasmatic, no gene assigned.
- 5-hydroxy-fluvastatin [cytosol] → 5-hydroxy-fluvastatin [periplasm]. beta-glucuronidase reaction product export 5-hydroxy-fluvastatin, periplasmatic, no gene assigned.
- 5-hydroxy-fluvastatin [extracellular space] ⇌ 5-hydroxy-fluvastatin [periplasm]. 5-hydroxy-fluvastatin diffusion extracellular to periplasm, no gene assigned.
- 5-Hydroxy-Sulfapyridine-O-Glucuronide [extracellular space] ⇌ 5-Hydroxy-Sulfapyridine-O-Glucuronide [periplasm]. 5-Hydroxy-Sulfapyridine-O-Glucuronide diffusion extracellular to periplasm, no gene assigned.
- 5-Hydroxy-Sulfapyridine-O-Glucuronide [periplasm] + H+ [periplasm] → 5-Hydroxy-Sulfapyridine-O-Glucuronide [cytosol] + H+ [cytosol]. Glucuronate transport in via proton symport 5-Hydroxy-Sulfapyridine-O-Glucuronide, periplasmatic, no gene assigned.
- 5-Hydroxy-Sulfapyridine [cytosol] → 5-Hydroxy-Sulfapyridine [periplasm]. beta-glucuronidase reaction product export 5-Hydroxy-Sulfapyridine, periplasmatic, no gene assigned.
- 5-Hydroxy-Sulfapyridine [extracellular space] ⇌ 5-Hydroxy-Sulfapyridine [periplasm]. 5-Hydroxy-Sulfapyridine diffusion extracellular to periplasm, no gene assigned.
- 6-beta-OH-gliclazide-glucuronide [extracellular space] ⇌ 6-beta-OH-gliclazide-glucuronide [periplasm]. 6-beta-OH-gliclazide-glucuronide diffusion extracellular to periplasm, no gene assigned.
- 6-beta-OH-gliclazide-glucuronide [periplasm] + H+ [periplasm] → 6-beta-OH-gliclazide-glucuronide [cytosol] + H+ [cytosol]. Glucuronate transport in via proton symport 6-beta-OH-gliclazide-glucuronide, periplasmatic, no gene assigned.
- 6-beta-OH-gliclazide [cytosol] → 6-beta-OH-gliclazide [periplasm]. beta-glucuronidase reaction product export 6-beta-OH-gliclazide, periplasmatic, no gene assigned.
- 6-beta-OH-gliclazide [extracellular space] ⇌ 6-beta-OH-gliclazide [periplasm]. 6-beta-OH-gliclazide diffusion extracellular to periplasm, no gene assigned.
- 6-hydroxy-fluvastatin-glucuronide [extracellular space] ⇌ 6-hydroxy-fluvastatin-glucuronide [periplasm]. 6-hydroxy-fluvastatin-glucuronide diffusion extracellular to periplasm, no gene assigned.
- 6-hydroxy-fluvastatin-glucuronide [periplasm] + H+ [periplasm] → 6-hydroxy-fluvastatin-glucuronide [cytosol] + H+ [cytosol]. Glucuronate transport in via proton symport 6-hydroxy-fluvastatin-glucuronide, periplasmatic, no gene assigned.
- 6-hydroxy-fluvastatin [cytosol] → 6-hydroxy-fluvastatin [periplasm]. beta-glucuronidase reaction product export 6-hydroxy-fluvastatin, periplasmatic, no gene assigned.
- 6-hydroxy-fluvastatin [extracellular space] ⇌ 6-hydroxy-fluvastatin [periplasm]. 6-hydroxy-fluvastatin diffusion extracellular to periplasm, no gene assigned.
- 7-Aminoclonazepam [extracellular space] ⇌ 7-Aminoclonazepam [periplasm]. 7-Aminoclonazepam diffusion extracellular to periplasm, no gene assigned.
- 7-beta-OH-gliclazide-glucuronide [extracellular space] ⇌ 7-beta-OH-gliclazide-glucuronide [periplasm]. 7-beta-OH-gliclazide-glucuronide diffusion extracellular to periplasm, no gene assigned.
- 7-beta-OH-gliclazide-glucuronide [periplasm] + H+ [periplasm] → 7-beta-OH-gliclazide-glucuronide [cytosol] + H+ [cytosol]. Glucuronate transport in via proton symport (in),7-beta-OH-gliclazide-glucuronide, periplasmatic, no gene assigned.
- 7-beta-OH-gliclazide [cytosol] → 7-beta-OH-gliclazide [periplasm]. beta-glucuronidase reaction product export,7-beta-OH-gliclazide, periplasmatic, no gene assigned.
- 7-beta-OH-gliclazide [extracellular space] ⇌ 7-beta-OH-gliclazide [periplasm]. 7-beta-OH-gliclazide diffusion extracellular to periplasm, no gene assigned.
- 7-Dehydrochenodeoxycholate [extracellular space] ⇌ 7-Dehydrochenodeoxycholate [periplasm]. 7-Dehydrochenodeoxycholate diffusion extracellular to periplasm, no gene assigned.
- 3alpha,12alpha-Dihydroxy-7-oxo-5beta-cholanate [extracellular space] ⇌ 3alpha,12alpha-Dihydroxy-7-oxo-5beta-cholanate [periplasm]. 3alpha,12alpha-Dihydroxy-7-oxo-5beta-cholanate diffusion extracellular to periplasm, no gene assigned.
- 3alpha,12alpha-Dihydroxy-7-oxo-5beta-cholanate [periplasm] + H+ [periplasm] ⇌ 3alpha,12alpha-Dihydroxy-7-oxo-5beta-cholanate [cytosol] + H+ [cytosol]. Bile acid transport, 7-Dehydrocholate, periplasmatic, no gene assigned.
- 7-hydroxy-Efavirenz Glucuronide [extracellular space] ⇌ 7-hydroxy-Efavirenz Glucuronide [periplasm]. 7-hydroxy-Efavirenz Glucuronide diffusion extracellular to periplasm, no gene assigned.
- 7-hydroxy-Efavirenz Glucuronide [periplasm] + H+ [periplasm] → 7-hydroxy-Efavirenz Glucuronide [cytosol] + H+ [cytosol]. Glucuronate transport in via proton symport 7-hydroxy-Efavirenz Glucuronide, periplasmatic, no gene assigned.
- 7-hydroxy-Efavirenz [cytosol] → 7-hydroxy-Efavirenz [periplasm]. beta-glucuronidase reaction product export 7-hydroxy-Efavirenz, periplasmatic, no gene assigned.
- 7-hydroxy-Efavirenz [extracellular space] ⇌ 7-hydroxy-Efavirenz [periplasm]. 7-hydroxy-Efavirenz diffusion extracellular to periplasm, no gene assigned.
- 8,14-Dihydroxyefavirenz Glucuronide [extracellular space] ⇌ 8,14-Dihydroxyefavirenz Glucuronide [periplasm]. 8,14-Dihydroxyefavirenz Glucuronide diffusion extracellular to periplasm, no gene assigned.
- 8,14-Dihydroxyefavirenz Glucuronide [periplasm] + H+ [periplasm] → 8,14-Dihydroxyefavirenz Glucuronide [cytosol] + H+ [cytosol]. Glucuronate transport in via proton symport 8 14-Dihydroxyefavirenz Glucuronide, periplasmatic, no gene assigned.
- 8,14-Dihydroxyefavirenz [cytosol] → 8,14-Dihydroxyefavirenz [periplasm]. beta-glucuronidase reaction product export 8 14-Dihydroxyefavirenz, periplasmatic, no gene assigned.
- 8,14-Dihydroxyefavirenz [extracellular space] ⇌ 8,14-Dihydroxyefavirenz [periplasm]. 8,14-Dihydroxyefavirenz diffusion extracellular to periplasm, no gene assigned.
- 8-hydroxy-Efavirenz Glucuronide [extracellular space] ⇌ 8-hydroxy-Efavirenz Glucuronide [periplasm]. 8-hydroxy-Efavirenz Glucuronide diffusion extracellular to periplasm, no gene assigned.
- 8-hydroxy-Efavirenz Glucuronide [periplasm] + H+ [periplasm] → 8-hydroxy-Efavirenz Glucuronide [cytosol] + H+ [cytosol]. Glucuronate transport in via proton symport 8-hydroxy-Efavirenz Glucuronide, periplasmatic, no gene assigned.
- 8-hydroxy-Efavirenz [cytosol] → 8-hydroxy-Efavirenz [periplasm]. beta-glucuronidase reaction product export 8-hydroxy-Efavirenz, periplasmatic, no gene assigned.
- 8-hydroxy-Efavirenz [extracellular space] ⇌ 8-hydroxy-Efavirenz [periplasm]. 8-hydroxy-Efavirenz diffusion extracellular to periplasm, no gene assigned.
- N-Acetyl-5-Aminosalicylic Acid [cytosol] ⇌ N-Acetyl-5-Aminosalicylic Acid [periplasm]. N-Acetyl-5-Aminosalicylic Acid permease, periplasmatic, no gene assigned.
- N-Acetyl-5-Aminosalicylic Acid [extracellular space] ⇌ N-Acetyl-5-Aminosalicylic Acid [periplasm]. N-Acetyl-5-Aminosalicylic Acid diffusion extracellular to periplasm, no gene assigned.
- Acetaldehyde [extracellular space] ⇌ Acetaldehyde [periplasm]. acetaldehyde diffusion extracellular to periplasm, no gene assigned.
- Acetaldehyde [periplasm] ⇌ Acetaldehyde [cytosol]. Acetaldehyde Reversible Transport, periplasmatic, no gene assigned.
- N-acetyl-D-glucosamine [extracellular space] ⇌ N-acetyl-D-glucosamine [periplasm]. N-acetyl-D-glucosamine diffusion extracellular to periplasm, no gene assigned.
- N-acetyl-D-glucosamine [periplasm] + Phosphoenolpyruvate [cytosol] → N-acetyl-D-glucosamine 6-phosphate(2-) [cytosol] + Pyruvate [cytosol]. N-Acetyl-D-glucosamine transport via PEP:Pyr PTS, periplasmatic, no gene assigned.
- N-Acetylisoniazid [cytosol] ⇌ N-Acetylisoniazid [periplasm]. N-Acetylisoniazid permease, periplasmatic, no gene assigned.
- N-Acetylisoniazid [extracellular space] ⇌ N-Acetylisoniazid [periplasm]. N-Acetylisoniazid diffusion extracellular to periplasm, no gene assigned.
- Acetaminophen glucuronide [extracellular space] ⇌ Acetaminophen glucuronide [periplasm]. Acetaminophen glucuronide diffusion extracellular to periplasm, no gene assigned.
- Acetaminophen glucuronide [periplasm] + H+ [periplasm] → Acetaminophen glucuronide [cytosol] + H+ [cytosol]. Glucuronate transport in via proton symport Acetaminophen glucuronide, periplasmatic, no gene assigned.
- Acetaminophen Glucuronide [extracellular space] ⇌ Acetaminophen Glucuronide [periplasm]. Acetaminophen Glucuronide diffusion extracellular to periplasm, no gene assigned.
- Acetaminophen Glucuronide [periplasm] + H+ [periplasm] → Acetaminophen Glucuronide [cytosol] + H+ [cytosol]. Glucuronate transport in via proton symport Acetaminophen Glucuronide, periplasmatic, no gene assigned.
- acetaminophen/ paracetamol [cytosol] → acetaminophen/ paracetamol [periplasm]. beta-glucuronidase reaction product export Acetaminophen, periplasmatic, no gene assigned.
- acetaminophen/ paracetamol [extracellular space] ⇌ acetaminophen/ paracetamol [periplasm]. acetaminophen/ paracetamol diffusion extracellular to periplasm, no gene assigned.
- Acetyl 4-Aminobenzoylglycine Glucuronide [extracellular space] ⇌ Acetyl 4-Aminobenzoylglycine Glucuronide [periplasm]. Acetyl 4-Aminobenzoylglycine Glucuronide diffusion extracellular to periplasm, no gene assigned.
- Acetyl 4-Aminobenzoylglycine Glucuronide [periplasm] + H+ [periplasm] → Acetyl 4-Aminobenzoylglycine Glucuronide [cytosol] + H+ [cytosol]. Glucuronate transport in via proton symport Acetyl 4-Aminobenzoylglycine Glucuronide, periplasmatic, no gene assigned.
- Acetyl 4-Aminobenzoylglycine [cytosol] → Acetyl 4-Aminobenzoylglycine [periplasm]. beta-glucuronidase reaction product export Acetyl 4-Aminobenzoylglycine, periplasmatic, no gene assigned.
- Acetyl 4-Aminobenzoylglycine [extracellular space] ⇌ Acetyl 4-Aminobenzoylglycine [periplasm]. Acetyl 4-Aminobenzoylglycine diffusion extracellular to periplasm, no gene assigned.
- Acetate [extracellular space] ⇌ Acetate [periplasm]. acetate diffusion extracellular to periplasm, no gene assigned.
- Acetate [periplasm] ⇌ Acetate [cytosol]. acetate transporter, periplasmatic, no gene assigned.
- Adenosine [extracellular space] ⇌ Adenosine [periplasm]. Adenosine diffusion extracellular to periplasm, no gene assigned.
- Adenosine [periplasm] + H+ [periplasm] ⇌ Adenosine [cytosol] + H+ [cytosol]. Adenosine Transport Cnt3, periplasmatic, no gene assigned.
- Adenosylcobalamin [extracellular space] ⇌ Adenosylcobalamin [periplasm]. Adenosylcobalamin diffusion extracellular to periplasm, no gene assigned.
- Adenosylcobalamin [periplasm] + ATP [cytosol] + H2O [cytosol] → Adenosylcobalamin [cytosol] + ADP [cytosol] + H+ [cytosol] + phosphate [cytosol]. Adenosylcobalamin transport via ABC system, periplasmatic, no gene assigned.